1,5-anhydrofructose degradation in an organism or community that the file does not name
Subsystem of SRR22360834_bin.7 (ParkinsonLab/Chicken_microbiome), a genome-scale metabolic model of an organism or community that the file does not name. It holds 4 reactions and 1 gene.

reaction | equation | compartment | EC | gene rule | PMID
D-glucose-6-phosphate aldose-ketose-isomerase | D-glucose-6-phosphate ⇌ D-fructose-6-phosphate | cytosol | 5.3.1.9 | k141_25388_1694_435 | -
beta-D-Glucose 6-phosphate ketol-isomerase | beta-D-Glucose 6-phosphate ⇌ D-fructose-6-phosphate | cytosol | 5.3.1.9 | k141_25388_1694_435 | -
alpha-D-Glucose 6-phosphate ketol-isomerase | D-glucose-6-phosphate ⇌ beta-D-Glucose 6-phosphate | cytosol | 5.3.1.9 | k141_25388_1694_435 | -
alpha-D-Glucose 6-phosphate ketol-isomerase | 6-O-phosphonato-alpha-D-glucopyranose ⇌ 6-O-phosphonato-beta-D-fructofuranose | cytosol | 5.3.1.9 | k141_25388_1694_435 | -